One subsystem of Roseibacterium-elongatum (paromita98/RECONSTRUCTION-OF-GENOME-SCALE-METABOLIC-MODEL), a genome-scale metabolic model of Roseicyclus elongatus: 3 reactions and 1 gene.

1. rxn04674, EC 2.1.1.163
   S-Adenosyl-L-methionine + Demethylphylloquinone → H+ + S-Adenosyl-homocysteine + Vitamin K1  (cytosol)
   Genes: NZ_CP004372_1_1295038_1295823

2. S-adenosylmethione:2-demthylmenaquinole methyltransferase (menaquinone 8), EC 2.1.1.163
   S-Adenosyl-L-methionine + 2-Demethylmenaquinol 8 → H+ + S-Adenosyl-homocysteine + Menaquinol 8  (cytosol)
   Genes: NZ_CP004372_1_1295038_1295823

3. RXN-9220, EC 2.1.1.163
   S-Adenosyl-L-methionine + 2-[(2E,6E,10E,14E,18E)-3,7,11,15,19,23-hexamethyltetracosa-2,6,10,14,18,22-hexaen-1-yl]naphthalene-1,4-diol → H+ + S-Adenosyl-homocysteine + Menaquinol6  (cytosol)
   Genes: NZ_CP004372_1_1295038_1295823

Subsystem: menaquinol-11 biosynthesis